Phenylalanine metabolism in Lacticaseibacillus rhamnosus
Subsystem of Lactobacillus rhamnosus LR231 (Tjmoutinho/Lactobacillus), a genome-scale metabolic model of Lacticaseibacillus rhamnosus. It holds 3 reactions and 6 genes.
The model file names no subsystems; reactions are grouped by the subsystem or pathway that their identifiers have in BiGG, VMH, KEGG or MetaCyc, so a group may be only a fragment of its pathway.

- H2O + H+ + 2-Phenylacetamide ⇌ NH3 + PACT in the cytosol. 2-phenylacetamide amidohydrolase (EC 3.5.1.4), encoded by 1408205_._4_._peg_._2590.
- NAD + CoA + Acetaldehyde ⇌ NADH + Acetyl-CoA + H+ in the cytosol. acetaldehyde:NAD+ oxidoreductase (CoA-acetylating) (EC 1.2.1.10), encoded by 1408205_._4_._peg_._639.
- 2-Oxoglutarate + L-Phenylalanine ⇌ L-Glutamate + Phenylpyruvate in the cytosol. L-Phenylalanine:2-oxoglutarate aminotransferase (EC 2.6.1.1, 2.6.1.5, 2.6.1.57), encoded by (1408205_._4_._peg_._1886 or 1408205_._4_._peg_._701) or (1408205_._4_._peg_._1245 or 1408205_._4_._peg_._1257).